One subsystem of KBase model GCF_000024985.1, a genome-scale metabolic model of Sphaerobacter thermophilus DSM 20745: 41 reactions and 8 genes.
The model file names no subsystems; reactions are grouped by the subsystem or pathway that their identifiers have in BiGG, VMH, KEGG or MetaCyc, so a group may be only a fragment of its pathway.

reaction | equation | compartment | EC | gene rule | PMID
Glycerophosphodiester phosphodiesterase (Glycerophosphoglycerol) | H2O + Glycerophosphoglycerol → H+ + Glycerol-3-phosphate + Glycerol | cytosol | 3.1.4.46 | STHE_RS01625 | -
glycerol-3-phosphate acyltransferase (C18:0) | H+ + Glycerol-3-phosphate + Octadecanoyl-ACP → ACP + 1-octadecanoyl-sn-glycerol 3-phosphate | cytosol | 2.3.1.15 | STHE_RS05865 and STHE_RS15550 | -
1-octadecanoyl-sn-glycerol 3-phosphate O-acyltransferase (n-C18:0) | 2 H+ + Octadecanoyl-ACP + 1-octadecanoyl-sn-glycerol 3-phosphate → ACP + 1,2-dioctadecanoyl-sn-glycerol 3-phosphate | cytosol | 2.3.1.51 | STHE_RS02155 | -
CDP-diacylglycerol synthetase (n-C18:0) | CTP + 1,2-dioctadecanoyl-sn-glycerol 3-phosphate ⇌ PPi + H+ + CDP-1,2-dioctadecanoylglycerol | cytosol | 2.7.7.41 | STHE_RS08810 | -
Phosphatidylglycerol synthase (n-C18:0) | Glycerol-3-phosphate + CDP-1,2-dioctadecanoylglycerol ⇌ CMP + Phosphatidylglycerophosphate dioctadecanoyl | cytosol | 2.7.8.5 | STHE_RS07300 and STHE_RS01375 | -
phosphatidylglycerol phosphate phosphatase (n-C18:0) | H2O + Phosphatidylglycerophosphate dioctadecanoyl → Phosphate + H+ + Phosphatidylglycerol dioctadecanoyl | cytosol | 3.1.3.27 | - | -
Phosphatidylserine syntase (n-C18:0) | L-Serine + CDP-1,2-dioctadecanoylglycerol → CMP + 2 H+ + phosphatidylserine dioctadecanoyl | cytosol | 2.7.8.8 | - | -
Phosphatidylserine decarboxylase (n-C18:0) | 2 H+ + phosphatidylserine dioctadecanoyl ⇌ CO2 + phosphatidylethanolamine dioctadecanoyl | cytosol | 4.1.1.65 | STHE_RS17845 | -
Phosphatidylglycerol synthase (n-C16:0) | Glycerol-3-phosphate + CDP-1,2-dihexadecanoylglycerol ⇌ CMP + Phosphatidylglycerophosphate dihexadecanoyl | cytosol | 2.7.8.5 | STHE_RS07300 and STHE_RS01375 | -
Phosphatidylglycerol synthase (n-C18:1) | Glycerol-3-phosphate + CDP-1,2-dioctadec-11-enoylglycerol ⇌ CMP + Phosphatidylglycerophosphate dioctadec-11-enoyl | cytosol | 2.7.8.5 | STHE_RS07300 and STHE_RS01375 | -
glycerol-3-phosphate acyltransferase (C12:0) | Glycerol-3-phosphate + Dodecanoyl-ACP → ACP + 1-dodecanoyl-sn-glycerol 3-phosphate | cytosol | 2.3.1.15 | STHE_RS05865 and STHE_RS15550 | -
1-tetradecanoyl-sn-glycerol 3-phosphate O-acyltransferase (n-C12:0) | H+ + Dodecanoyl-ACP + 1-dodecanoyl-sn-glycerol 3-phosphate → ACP + 1,2-didodecanoyl-sn-glycerol 3-phosphate | cytosol | 2.3.1.51 | STHE_RS02155 | -
CDP-diacylglycerol synthetase (n-C12:0) | CTP + 1,2-didodecanoyl-sn-glycerol 3-phosphate ⇌ PPi + H+ + CDP-1,2-didodecanoylglycerol | cytosol | 2.7.7.41 | STHE_RS08810 | -
Phosphatidylglycerol synthase (n-C12:0) | Glycerol-3-phosphate + CDP-1,2-didodecanoylglycerol ⇌ CMP + Phosphatidylglycerophosphate didodecanoyl | cytosol | 2.7.8.5 | STHE_RS07300 and STHE_RS01375 | -
glycerol-3-phosphate acyltransferase (C14:0) | Glycerol-3-phosphate + Myristoyl-ACP → ACP + 1-tetradecanoyl-sn-glycerol 3-phosphate | cytosol | 2.3.1.15 | STHE_RS05865 and STHE_RS15550 | -
1-tetradecanoyl-sn-glycerol 3-phosphate O-acyltransferase (n-C14:0) | H+ + Myristoyl-ACP + 1-tetradecanoyl-sn-glycerol 3-phosphate → ACP + 1,2-ditetradecanoyl-sn-glycerol 3-phosphate | cytosol | 2.3.1.51 | STHE_RS02155 | -
CDP-diacylglycerol synthetase (n-C14:0) | CTP + 1,2-ditetradecanoyl-sn-glycerol 3-phosphate ⇌ PPi + H+ + CDP-1,2-ditetradecanoylglycerol | cytosol | 2.7.7.41 | STHE_RS08810 | -
Phosphatidylglycerol synthase (n-C14:0) | Glycerol-3-phosphate + CDP-1,2-ditetradecanoylglycerol ⇌ CMP + Phosphatidylglycerophosphate ditetradecanoyl | cytosol | 2.7.8.5 | STHE_RS07300 and STHE_RS01375 | -
glycerol-3-phosphate acyltransferase (C18:1) | 2 H+ + Glycerol-3-phosphate + Octadecenoyl-ACP → ACP + 1-octadec-11-enoyl-sn-glycerol 3-phosphate | cytosol | 2.3.1.15 | STHE_RS05865 and STHE_RS15550 | -
1-octadec-7-enoyl-sn-glycerol 3-phosphate O-acyltransferase (n-C18:1) | H+ + Octadecenoyl-ACP + 1-octadec-11-enoyl-sn-glycerol 3-phosphate → ACP + 1,2-dioctadec-11-enoyl-sn-glycerol 3-phosphate | cytosol | 2.3.1.51 | STHE_RS02155 | -
CDP-diacylglycerol synthetase (n-C18:1) | CTP + 1,2-dioctadec-11-enoyl-sn-glycerol 3-phosphate ⇌ PPi + H+ + CDP-1,2-dioctadec-11-enoylglycerol | cytosol | 2.7.7.41 | STHE_RS08810 | -
Phosphatidylglycerol synthase (n-C14:1) | Glycerol-3-phosphate + CDP-1,2-ditetradec-7-enoylglycerol ⇌ CMP + Phosphatidylglycerophosphate ditetradec-7-enoyl | cytosol | 2.7.8.5 | STHE_RS07300 and STHE_RS01375 | -
glycerol-3-phosphate acyltransferase (C14:1) | 2 H+ + Glycerol-3-phosphate + Tetradecenoyl-ACP → ACP + 1-tetradec-7-enoyl-sn-glycerol 3-phosphate | cytosol | 2.3.1.15 | STHE_RS05865 and STHE_RS15550 | -
1-tetradec-7-enoyl-sn-glycerol 3-phosphate O-acyltransferase (n-C14:1) | H+ + Tetradecenoyl-ACP + 1-tetradec-7-enoyl-sn-glycerol 3-phosphate → ACP + 1,2-ditetradec-7-enoyl-sn-glycerol 3-phosphate | cytosol | 2.3.1.51 | STHE_RS02155 | -
CDP-diacylglycerol synthetase (n-C14:1) | CTP + 1,2-ditetradec-7-enoyl-sn-glycerol 3-phosphate ⇌ PPi + H+ + CDP-1,2-ditetradec-7-enoylglycerol | cytosol | 2.7.7.41 | STHE_RS08810 | -
glycerol-3-phosphate acyltransferase (C16:1) | 2 H+ + Glycerol-3-phosphate + Hexadecenoyl-ACP → ACP + 1-hexadec-9-enoyl-sn-glycerol 3-phosphate | cytosol | 2.3.1.15 | STHE_RS05865 and STHE_RS15550 | -
1-hexadec-7-enoyl-sn-glycerol 3-phosphate O-acyltransferase (n-C16:1) | H+ + Hexadecenoyl-ACP + 1-hexadec-9-enoyl-sn-glycerol 3-phosphate → ACP + 1,2-dihexadec-9-enoyl-sn-glycerol 3-phosphate | cytosol | 2.3.1.51 | STHE_RS02155 | -
CDP-diacylglycerol synthetase (n-C16:1) | CTP + 1,2-dihexadec-9-enoyl-sn-glycerol 3-phosphate ⇌ PPi + H+ + CDP-1,2-dihexadec-9-enoylglycerol | cytosol | 2.7.7.41 | STHE_RS08810 | -
Phosphatidylglycerol synthase (n-C16:1) | Glycerol-3-phosphate + CDP-1,2-dihexadec-9-enoylglycerol ⇌ CMP + Phosphatidylglycerophosphate dihexadec-9-enoyl | cytosol | 2.7.8.5 | STHE_RS07300 and STHE_RS01375 | -
glycerol-3-phosphate acyltransferase (C16:0) | 2 H+ + Glycerol-3-phosphate + Palmitoyl-ACP → ACP + 1-hexadecanoyl-sn-glycerol 3-phosphate | cytosol | 2.3.1.15 | STHE_RS05865 and STHE_RS15550 | -
1-hexadecanoyl-sn-glycerol 3-phosphate O-acyltransferase (n-C16:0) | H+ + Palmitoyl-ACP + 1-hexadecanoyl-sn-glycerol 3-phosphate → ACP + 1,2-dihexadecanoyl-sn-glycerol 3-phosphate | cytosol | 2.3.1.51 | STHE_RS02155 | -
CDP-diacylglycerol synthetase (n-C16:0) | CTP + 1,2-dihexadecanoyl-sn-glycerol 3-phosphate ⇌ PPi + H+ + CDP-1,2-dihexadecanoylglycerol | cytosol | 2.7.7.41 | STHE_RS08810 | -
Phosphatidylserine decarboxylase (n-C14:0) | 2 H+ + phosphatidylserine ditetradecanoyl ⇌ CO2 + phosphatidylethanolamine ditetradecanoyl | cytosol | 4.1.1.65 | STHE_RS17845 | -
sn-Glycero-3-phosphocholine glycerophosphohydrolase | H2O + Glycerophosphocholine → H+ + Glycerol-3-phosphate + Choline | cytosol | 3.1.4.2, 3.1.4.46 | STHE_RS01625 | -
Phosphatidylserine decarboxylase (n-C12:0) | 2 H+ + phosphatidylserine didodecanoyl ⇌ CO2 + phosphatidylethanolamine didodecanoyl | cytosol | 4.1.1.65 | STHE_RS17845 | -
Phosphatidylserine decarboxylase (n-C16:1) | 2 H+ + phosphatidylserine dihexadec-9-enoyl ⇌ CO2 + phosphatidylethanolamine dihexadec-9enoyl | cytosol | 4.1.1.65 | STHE_RS17845 | -
Phosphatidylserine decarboxylase (n-C16:0) | 2 H+ + phosphatidylserine dihexadecanoyl ⇌ CO2 + phosphatidylethanolamine dihexadecanoyl | cytosol | 4.1.1.65 | STHE_RS17845 | -
sn-Glycero-3-phosphoethanolamine glycerophosphohydrolase | H2O + Glycerophosphoethanolamine → H+ + Glycerol-3-phosphate + Aminoethanol | cytosol | 3.1.4.2, 3.1.4.46 | STHE_RS01625 | -
Phosphatidylserine decarboxylase (n-C14:1) | 2 H+ + phosphatidylserine ditetradec-7-enoyl ⇌ CO2 + phosphatidylethanolamine ditetradec-7-enoyl | cytosol | 4.1.1.65 | STHE_RS17845 | -
Phosphatidylserine decarboxylase (n-C18:1) | 2 H+ + phosphatidylserine dioctadec-11-enoyl ⇌ CO2 + phosphatidylethanolamine dioctadec-11-enoyl | cytosol | 4.1.1.65 | STHE_RS17845 | -
sn-Glycerol-3-phosphate:(acceptor) 2-oxidoreductase | Glycerone-phosphate + FADH2 → FAD + H+ + Glycerol-3-phosphate | cytosol | 1.1.5.3, 1.1.99.5 | - | -

Genes: STHE_RS02155, STHE_RS08810, STHE_RS01625, STHE_RS17845, STHE_RS05865, STHE_RS15550, STHE_RS07300, STHE_RS01375

Subsystem: Glycerophospholipid metabolism